One subsystem of Model Exported from COBRA Toolbox (emilpaulitz/PCM), a genome-scale metabolic model of an organism or community that the file does not name: 15 reactions and 43 genes.

1. 2-phospho-D-glycerate hydro-lyase (phosphoenolpyruvate-forming), EC 4.2.1.11
   2-Phosphoglycerate ⇌ H2O, water + Phosphoenolpyruvate  (chloroplast)
   Genes: LOC117841984 or lcl_NC_048264.1_prot_XP_034578204.1_2250

2. ATP:pyruvate,water phosphotransferase, EC 2.7.9.2
   H2O, water + Adenosine 5-triphosphate + Pyruvate → Orthophosphate + Adenosine 5-monophosphate + Phosphoenolpyruvate + 2 H+, proton  (chloroplast)
   Genes: GRMZM2G412611_T01.CDS
   Note: Evidence and GPR from Uniprot or BRENDA

3. Pyr kinase, EC 2.7.1.40
   Adenosine 5-diphosphate + Phosphoenolpyruvate + H+, proton → Adenosine 5-triphosphate + Pyruvate  (chloroplast)
   Genes: (At1g32440 and (lcl_NC_048264.1_prot_XP_034582434.1_668 or lcl_NC_048271.1_prot_XP_034575845.1_584)) or ((lcl_NC_048264.1_prot_XP_034582434.1_668 or lcl_NC_048271.1_prot_XP_034575845.1_584) and lcl_NC_048267.1_prot_XP_034596223.1_2892)

4. ATP:pyruvate,phosphate phosphotransferase, EC 2.7.9.1
   Adenosine 5-triphosphate + Orthophosphate + Pyruvate → Diphosphate, Pyrophosphate + Adenosine 5-monophosphate + Phosphoenolpyruvate + H+, proton  (chloroplast)
   Genes: LOC117850669

5. pyruvate:pyruvate acetaldehydetransferase (decarboxylating);, EC 2.2.1.6
   2 Pyruvate + H+, proton → CO2, carbon dioxide + 2-Acetolactate  (chloroplast)
   Genes: LOC117852066

6. ATP:D-fructose-6-phosphate 1-phosphotransferase, EC 2.7.1.11
   Adenosine 5-triphosphate + H+, proton + D-Fructose 6-phosphate → Adenosine 5-diphosphate + Fructose 1,6-bisphosphate  (chloroplast)
   Genes: LOC117861651

7. alpha-D-Glucose 1-phosphate 1,6-phosphomutase, EC 5.4.2.2
   2 H+, proton + Glucose 1-phosphate ⇌ alpha-D-Glucose 6-phosphate  (chloroplast)
   Genes: LOC117838479

8. enzyme N6-(dihydrolipoyl)lysine:NAD+ oxidoreductase, EC 1.8.1.4
   NAD+ + Enzyme N6-(dihydrolipoyl)lysine ⇌ NADH + H+, proton + Enzyme N6-(lipoyl)lysine  (chloroplast)
   Genes: lcl_NC_048269.1_prot_XP_034604989.1_2888 and lcl_NC_048267.1_prot_XP_034595912.1_1845 and At2g35370 and lcl_NC_048267.1_prot_XP_034595004.1_3344

9. (S)-lactate:NAD+ oxidoreductase, EC 1.1.1.27
   NAD+ + (S)-Lactate ⇌ NADH + Pyruvate + 2 H+, proton  (chloroplast)
   Genes: Potri.003G111200 or Potri.001G122400
   Note: Evidence and GPR from Uniprot or BRENDA

10. 2-(alpha-Hydroxyethyl)thiamine diphosphate:lipoamide, EC 1.2.4.1
   2-(alpha-Hydroxyethyl)thiamine diphosphate + Enzyme N6-(lipoyl)lysine ⇌ ThPP, Thiamine pyrophosphate + (R)-N6-(S8-acetyldihydrolipoyl)-L-lysine residue  (chloroplast)
   Genes: LOC117837105 or LOC117838845 or LOC117849562 or LOC117851511 or lcl_NC_048265.1_prot_XP_034587037.1_4338 or lcl_NC_048271.1_prot_XP_034572581.1_1679 or lcl_NC_048271.1_prot_XP_034572582.1_1678 or lcl_NC_048271.1_prot_XP_034574916.1_301

11. rxn00544, EC 4.1.1.1
   ThPP, Thiamine pyrophosphate + Acetaldehyde → 2-(alpha-Hydroxyethyl)thiamine diphosphate  (chloroplast)
   Note: Evidence and GPR from Uniprot or BRENDA

12. Acetate:CoA ligase (AMP-forming), EC 6.2.1.1
   Adenosine 5-triphosphate + CoA + Acetate → Diphosphate, Pyrophosphate + Adenosine 5-monophosphate + [FA0705] CoA 2:0 [Acetyl coenzyme A]  (chloroplast)
   Genes: LOC117863378 or lcl_NC_048263.1_prot_XP_034590640.1_2049 or lcl_NC_048269.1_prot_XP_034602941.1_989

13. D-glyceraldehyde-3-phosphate aldose-ketose-isomerase, EC 5.3.1.1
   Glyceraldehyde 3-phosphate ⇌ Dihydroxyacetone phosphate  (chloroplast)
   Genes: LOC117845549

14. D-phosphoglycerate 2,3-phosphomutase, EC 5.4.2.11, 5.4.2.12
   2-Phosphoglycerate ⇌ 3-Phosphoglycerate  (chloroplast)
   Genes: LOC117838431 or LOC117851897 or lcl_NC_048263.1_prot_XP_034574356.1_3755

15. D-glucose 1-epimerase, EC 5.1.3.3
   alpha-D-Glucose ⇌ beta-D-Glucose  (chloroplast)
   Genes: lcl_NC_048263.1_prot_XP_034584973.1_467 or lcl_NC_048263.1_prot_XP_034604810.1_2408 or lcl_NC_048264.1_prot_XP_034581812.1_2104 or lcl_NC_048269.1_prot_XP_034602053.1_1506 or lcl_NC_048269.1_prot_XP_034602098.1_1508 or lcl_NC_048269.1_prot_XP_034604538.1_1505 or lcl_NC_048269.1_prot_XP_034605246.1_1509 or lcl_NC_048269.1_prot_XP_034606019.1_1507 or lcl_NC_048271.1_prot_XP_034571538.1_4318 or lcl_NC_048271.1_prot_XP_034577413.1_3183 or lcl_NC_048271.1_prot_XP_034577414.1_3184
   Note: Evidence and GPR from Uniprot or BRENDA

Subsystem: Glycolysis / Gluconeogenesis